Generated by homology with MetaCyc database (JunGeng/Microbiota-D3): bile acids degradation
Organism: an organism or community that the file does not name
5 reactions and 4 genes.

reaction | equation | compartment | EC | gene rule | PMID
CHOLOYLGLYCINE-HYDROLASE-RXN: glycocholate hydrolase | glycocholate + H2O -> cholate + glycine | system | 3.5.1.24 | WP_008396540.1 or WP_012739862.1 | -
BADEL6OXRED-RXN: 12alpha-hydroxy-3-oxochol-4,6-dien-24-oyl-CoA 6-reductase | 12alpha-hydroxy-3-oxochol-4,6-dien-24-oyl-CoA + NADH + H+ -> 12alpha-hydroxy-3-oxochol-4-en-24-oyl-CoA + NAD+ | system | 1.3.1.114 | WP_012739164.1 or WP_012739217.1 | -
BADEL4OXRED-RXN: 12alpha-hydroxy-3-oxochol-4-en-24-oyl-CoA 4-reductase | 12alpha-hydroxy-3-oxochol-4-en-24-oyl-CoA + NADH + H+ -> 12alpha-hydroxy-3-oxocholan-24-oyl-CoA + NAD+ | system | 1.3.1.114 | WP_012739164.1 or WP_012739217.1 | -
RXN-17402: 3-oxochol-4,6-dien-24-oyl-CoA 6-reductase | 3-oxochol-4,6-dien-24-oyl-CoA + NADH + H+ -> 3-oxochol-4-en-24-oyl-CoA + NAD+ | system | 1.3.1.114 | WP_012739164.1 or WP_012739217.1 | -
RXN-17403: 3-oxochol-4-en-24-oyl-CoA 4-reductase | 3-oxochol-4-en-24-oyl-CoA + NADH + H+ -> 3-oxocholan-24-oyl-CoA + NAD+ | system | 1.3.1.114 | WP_012739164.1 or WP_012739217.1 | -

Genes: WP_008396540.1, WP_012739862.1, WP_012739164.1, WP_012739217.1